Results_IEM_Recon3DStar (opencobra/COBRA.papers): Histidine metabolism
Organism: Homo sapiens
14 reactions and 20 genes.

- H+ + L-Histidine => CO2 + Histamine extracellular in the cytosol. Histidine Decarboxylase, encoded by DDC or HDC. PMID 15153069, 1965190, 7380842. interaction between peroxisomes and ER (some enzymes on the outer membrane) NJ
- H2O + O2 + Histamine extracellular => Hydrogen peroxide + Ammonium + Imidazole-4-acetaldehyde in the cytosol. Histaminase (EC 1.13.11.5), encoded by AOC1 or AOC2 or AOC2. PMID 11788354, 12864740.
- H2O + NAD+ + Imidazole-4-acetaldehyde => 2 H+ + NADH + Imidazole-4-acetate in the cytosol. Imidazole Acetaldeyde Dehydrogenase, encoded by ALDH1A1 or ALDH1A2 or ALDH3A2 or ALDH1A2 or ALDH9A1 or ALDH7A1 or ALDH1A2.
- S-Adenosyl-L-methionine + Histamine extracellular => H+ + S-Adenosyl-L-homocysteine + N-Methylhistamine in the cytosol. S-Adenosyl-L-Methionine:Histamine N-Tele-Methyltransferase (EC 1.5.1.8), encoded by HNMT. PMID 10775527.
- S-Adenosyl-L-methionine + L-Histidine <=> H+ + S-Adenosyl-L-homocysteine + 3-Methylhistidine in the cytosol. Formation of Methyl-Histidine, no gene assigned.
- H2O + O2 + N-Methylhistamine => Hydrogen peroxide + Ammonium + 3-Methylimidazole acetaldehyde in the cytosol. N-Methylhistamine:Oxygen Oxidoreductase (Deaminating) (EC 2.7.1.36), encoded by AOC1 or AOC2 or AOC3 or AOC2. PMID 11111079. peroxisomal version NJ
- H2O + NAD+ + 3-Methylimidazole acetaldehyde => 2 H+ + NADH + 3-Methylimidazoleacetic acid in the cytosol. 3-Methylimidazole Acetaldehyde:NAD+ Oxidoreductase (EC 1.3.3.2), encoded by ALDH3A1 or ALDH3B1 or MAOB or ALDH3B2 or ALDH1A3. PMID 6811962.
- ATP + 4-Aminobutanoate + L-Histidine => H+ + AMP + Diphosphate + Homocarnosine in the cytosol. Formation of Homocarnosine (EC 3.1.1.4), no gene assigned. PMID 19570538, 18220755. Lysophopshatidyl-choline (LPC) is derived from polar surface phosphatidylcholine (PC) of lipoproteins or from cell membrane-derived PC as a result of phospholipase A2 (PLA2) [8,9]. There is also a phospholipase A1 (PLA1), which is able to cleave the sn-1 ester bond [10]. Appreciable amounts of LPC are either formed in plasma by endothelial lipase [10] or by lecithin-cholesterol acyltransferase (LCAT) secreted from the liver to catalyse the transfer of fatty acids, preferentially linoleate which is in sn-2 position of phosphatidylcholine, to free cholesterol in plasma for the formation of chole
- L-Histidine => Ammonium + Urocanate C6H5N2O2 in the cytosol. Histidase, encoded by HAL.
- H2O + Urocanate C6H5N2O2 => 4-Imidazolone-5-propanoate in the cytosol. Urocanase, encoded by UROC1.
- H2O + 4-Imidazolone-5-propanoate => H+ + N-Formimidoyl-L-glutamate in the cytosol. Imidazolonepropionase, encoded by AMDHD1.
- H+ + 5,6,7,8-Tetrahydrofolate + N-Formimidoyl-L-glutamate => L-Glutamate + 5-Formiminotetrahydrofolate in the cytosol. Glutamate Formimidoyltransferase, encoded by FTCD or FTCD. PMID 14530974. SAB  see Kanai and Hediger 2004 (2003), PMID 14530974
- Acetyl-CoA + S-[2-carboxy-1-(1 H-imidazol-4-yl)ethyl]-L-cysteine => H+ + CoA + N-acetyl-S-[2-carboxy-1-(1 H-imidazol-4-yl)ethyl]-L-cysteine in the cytosol. RE3629C (EC 5.3.3.9), no gene assigned. PMID 234423.
- H2O + N-acetyl-S-[2-carboxy-1-(1 H-imidazol-4-yl)ethyl]-L-cysteine <=> Acetate + S-[2-carboxy-1-(1 H-imidazol-4-yl)ethyl]-L-cysteine in the cytosol. RE3630C (EC 1.13.11.31), no gene assigned. PMID 234423.